Porphyrin metabolism - Kosakonia sp. SMBL-WEM22
KEGG pathway kob00860
Organism: Kosakonia sp. SMBL-WEM22 (Prokaryotes > Bacteria > Enterobacteria > Kosakonia)
Projected from a reference pathway through KEGG orthologs, so not all of it need apply to this organism.
Class: Metabolism > Metabolism of cofactors and vitamins

[Heme biosynthesis, plants and bacteria, glutamate => heme (module M00121, complete in this genome)]
Step 1: L-Glutamate => L-Glutamyl-tRNA(Glu). tRNA(Glu) + L-Glutamate + ATP <=> L-Glutamyl-tRNA(Glu) + Diphosphate + AMP (R05578, EC 6.1.1.17). Catalysed by glutamyl-tRNA synthetase: gltX (HF650_17050).
Step 2: L-Glutamyl-tRNA(Glu) => (S)-4-Amino-5-oxopentanoate. L-Glutamyl-tRNA(Glu) + NADPH + H+ <=> (S)-4-Amino-5-oxopentanoate + tRNA(Glu) + NADP+ (R04109, EC 1.2.1.70). Catalysed by glutamyl-tRNA reductase: hemA (HF650_12515).
Step 3: (S)-4-Amino-5-oxopentanoate => 5-Aminolevulinate. 5-Aminolevulinate <=> (S)-4-Amino-5-oxopentanoate (R02272, EC 5.4.3.8). Catalysed by glutamate-1-semialdehyde 2,1-aminomutase: hemL (HF650_04520).
Step 4: 5-Aminolevulinate => Porphobilinogen. 2 5-Aminolevulinate <=> Porphobilinogen + 2 H2O (R00036, EC 4.2.1.24). Catalysed by porphobilinogen synthase: hemB (HF650_05285).
Step 5: Porphobilinogen => Hydroxymethylbilane. 4 Porphobilinogen + H2O <=> Hydroxymethylbilane + 4 Ammonia (R00084, EC 2.5.1.61). Catalysed by hydroxymethylbilane synthase: hemC (HF650_23365).
Step 6: Hydroxymethylbilane => Uroporphyrinogen III. Hydroxymethylbilane <=> Uroporphyrinogen III + H2O (R03165, EC 4.2.1.75). Catalysed by uroporphyrinogen-III synthase: hemD (HF650_23370).
Step 7: Uroporphyrinogen III => Coproporphyrinogen III. Uroporphyrinogen III <=> Coproporphyrinogen III + 4 CO2 (R03197, EC 4.1.1.37). Catalysed by uroporphyrinogen decarboxylase: hemE (HF650_22970).
Step 8: Coproporphyrinogen III => Protoporphyrinogen IX. Coproporphyrinogen III + Oxygen <=> Protoporphyrinogen IX + 2 CO2 + 2 H2O (R03220, EC 1.3.3.3). Catalysed by coproporphyrinogen III oxidase: hemF (HF650_17185). Alternatively: Coproporphyrinogen III + 2 S-Adenosyl-L-methionine <=> Protoporphyrinogen IX + 2 CO2 + 2 L-Methionine + 2 5'-Deoxyadenosine (R06895, EC 1.3.98.3). Catalysed by oxygen-independent coproporphyrinogen III oxidase: hemN (HF650_24005), HF650_16485.
Step 9: Protoporphyrinogen IX => Protoporphyrin. Protoporphyrinogen IX + 3 Quinone <=> Protoporphyrin + 3 Hydroquinone (R09489, EC 1.3.5.3). Catalysed by menaquinone-dependent protoporphyrinogen oxidase: hemG (HF650_23140). Alternatively: Protoporphyrinogen IX + 3 Acceptor <=> Protoporphyrin + 3 Reduced acceptor (R12605, EC 1.3.99.-). Catalysed by protoporphyrinogen IX oxidase: HF650_10615.
Step 10: Protoporphyrin => Heme. Protoporphyrin + Fe2+ <=> Heme + 2 H+ (R00310, EC 4.98.1.1). Catalysed by protoporphyrin/coproporphyrin ferrochelatase: hemH (HF650_06020).

[Siroheme biosynthesis, glutamyl-tRNA => siroheme (module M00846, complete in this genome)]
Step 1: L-Glutamyl-tRNA(Glu) => (S)-4-Amino-5-oxopentanoate. Reaction R04109 (hemA), as in step 2 of module M00121.
Step 2: (S)-4-Amino-5-oxopentanoate => 5-Aminolevulinate. Reaction R02272 (hemL), as in step 3 of module M00121.
Step 3: 5-Aminolevulinate => Porphobilinogen. Reaction R00036 (hemB), as in step 4 of module M00121.
Step 4: Porphobilinogen => Hydroxymethylbilane. Reaction R00084 (hemC), as in step 5 of module M00121.
Step 5: Hydroxymethylbilane => Uroporphyrinogen III. Reaction R03165 (hemD), as in step 6 of module M00121.
Step 6: Uroporphyrinogen III => Precorrin 2. 2 S-Adenosyl-L-methionine + Uroporphyrinogen III <=> 2 S-Adenosyl-L-homocysteine + Precorrin 2 (R03194, EC 2.1.1.107). Catalysed by uroporphyrin-III C-methyltransferase / precorrin-2 dehydrogenase / sirohydrochlorin ferrochelatase: cobA (HF650_19370), cobA (HF650_21965); uroporphyrin-III C-methyltransferase: hemX (HF650_23375).
Step 7: Precorrin 2 => Sirohydrochlorin. Precorrin 2 + NAD+ <=> Sirohydrochlorin + NADH + H+ (R03947, EC 1.3.1.76). Catalysed by uroporphyrin-III C-methyltransferase / precorrin-2 dehydrogenase / sirohydrochlorin ferrochelatase: cobA.
Step 8: Sirohydrochlorin => Siroheme. Siroheme + 2 H+ <=> Fe2+ + Sirohydrochlorin (R02864, EC 4.99.1.4). Catalysed by uroporphyrin-III C-methyltransferase / precorrin-2 dehydrogenase / sirohydrochlorin ferrochelatase: cobA.

[Further reactions]
Cob(II)yrinate a,c diamide => Adenosyl cobyrinate a,c diamide. 2 ATP + 2 Cob(II)yrinate a,c diamide + [Reduced NADPH---hemoprotein reductase] <=> 2 Triphosphate + 2 Adenosyl cobyrinate a,c diamide + [Oxidized NADPH---hemoprotein reductase] (R12184, EC 2.5.1.17). Catalysed by cob(I)alamin adenosyltransferase: cobO (HF650_12220).
N1-(5-Phospho-alpha-D-ribosyl)-5,6-dimethylbenzimidazole => alpha-Ribazole. N1-(5-Phospho-alpha-D-ribosyl)-5,6-dimethylbenzimidazole + H2O <=> alpha-Ribazole + Orthophosphate (R04594, EC 3.1.3.73). Catalysed by alpha-ribazole phosphatase: HF650_07035.
Adenosine-GDP-cobinamide + alpha-Ribazole => Cobamide coenzyme. Cobamide coenzyme + GMP <=> Adenosine-GDP-cobinamide + alpha-Ribazole (R05223, EC 2.7.8.26). Catalysed by adenosylcobinamide-GDP ribazoletransferase: cobS (HF650_15110).
Coproporphyrin III => Fe-coproporphyrin III. Fe-coproporphyrin III + 2 H+ <=> Coproporphyrin III + Fe2+ (R11329, EC 4.99.1.9). Catalysed by protoporphyrin/coproporphyrin ferrochelatase: hemH.
Cob(I)yrinate a,c diamide => Adenosyl cobyrinate a,c diamide. Cob(I)yrinate a,c diamide + ATP <=> Adenosyl cobyrinate a,c diamide + Triphosphate (R05220, EC 2.5.1.17). Catalysed by cob(I)alamin adenosyltransferase: cobO.
Uroporphyrinogen I => Coproporphyrinogen I. Uroporphyrinogen I <=> Coproporphyrinogen I + 4 CO2 (R04972, EC 4.1.1.37). Catalysed by uroporphyrinogen decarboxylase: hemE.
Fe2+ => Fe3+. Oxygen + 4 Fe2+ + 4 H+ <=> 4 Fe3+ + 2 H2O (R00078, EC 1.16.3.1). Catalysed by bacterioferritin: bfr (HF650_21795).
Heme => Heme O. Heme + H2O + trans,trans-Farnesyl diphosphate <=> Heme O + Diphosphate (R07411, EC 2.5.1.141). Catalysed by heme o synthase: cyoE (HF650_05670).
Cob(I)alamin => Cobamide coenzyme. ATP + Cob(I)alamin <=> Triphosphate + Cobamide coenzyme (R01492, EC 2.5.1.17). Catalysed by cob(I)alamin adenosyltransferase: cobO.
Cobinamide => Adenosyl cobinamide. ATP + Cobinamide <=> Triphosphate + Adenosyl cobinamide (R07268, EC 2.5.1.17). Catalysed by cob(I)alamin adenosyltransferase: cobO.

[Modules complete in this genome]
Heme biosynthesis, plants and bacteria, glutamate => heme (M00121)
Siroheme biosynthesis, glutamyl-tRNA => siroheme (M00846)
